Reactions with no subsystem in an organism or community that the file does not name
Subsystem of G2R10 (sirno/niche_expansion_data), a genome-scale metabolic model of an organism or community that the file does not name. It holds 15 reactions and 15 genes.

1. Alcohol dehydrogenase (propanol) (ALCD3), EC 1.1.1.202
   NAD+ + 1-Propanol <=> H+ + NADH + Propanal  (cytosol)
   Genes: SEED_fig_6666666_304743_peg_1783

2. 3 hydroxyacyl CoA dehydratase  3 hydroxybutanoyl CoA (ECOAH1_2)
   S 3 Hydroxybutyryl CoA <=> Crotonoyl-CoA + H2O  (cytosol)
   Genes: SEED_fig_6666666_304743_peg_4117

3. 3 hydroxyacyl CoA dehydratase  3 hydroxydodecanoyl CoA (ECOAH5_2)
   (S)-3-Hydroxydodecanoyl-CoA <=> H2O + Trans Dodec 2 enoyl CoA  (cytosol)
   Genes: SEED_fig_6666666_304743_peg_4117

4. Flavodoxin reductase (NADPH) (FLDR), EC 1.19.1.1, 1.19.1.
   H+ + NADPH + Flavodoxin (oxidized) - obsolete => NADP+ + Flavodoxin (reduced) - obsolete  (cytosol)
   Genes: SEED_fig_6666666_304743_peg_1254 or SEED_fig_6666666_304743_peg_1579 or SEED_fig_6666666_304743_peg_3296 or SEED_fig_6666666_304743_peg_4042 or (SEED_fig_6666666_304743_peg_1254 and SEED_fig_6666666_304743_peg_3122) or (SEED_fig_6666666_304743_peg_1579 and SEED_fig_6666666_304743_peg_3122)

5. Glutaredoxin reductase (GRXR), EC 1.8.4.2
   Glutaredoxin (oxidized) + 2 Reduced glutathione => Glutaredoxin (reduced) + Oxidized glutathione  (cytosol)
   Genes: SEED_fig_6666666_304743_peg_2657 or SEED_fig_6666666_304743_peg_395 or SEED_fig_6666666_304743_peg_4669 or SEED_fig_6666666_304743_peg_714

6. SCYSSL (SCYSSL_1)
   2 Reduced glutathione + S-Sulfo-L-cysteine <=> L-Cysteine + Oxidized glutathione + H+ + Sulfite  (cytosol)

7. Biomass reaction (Growth)
   0.000215957 10-Formyltetrahydrofolate + 0.497466 L-Alanine + 0.000215957 S-Adenosyl-L-methionine + 0.286451 L-Arginine + 0.233442 L-Asparagine + 0.233442 L-Aspartate + 52.4155 ATP + 0.00504062 Calcium + 0.00504062 Chloride + 0.000557809 CoA + 9.68419e-05 Co2+ + 0.129292 CTP + 0.000686609 Cu2+ + 0.0886878 L-Cysteine + 0.0253397 DATP + 0.0261638 DCTP + 0.0261638 DGTP + 0.0253397 DTTP + 0.000215957 FAD + 0.00650293 Fe2+ + 0.00756142 Fe3+ + 0.254849 L-Glutamine + 0.254849 L-Glutamate + 0.59329 Glycine + 0.208303 GTP + 47.0666 H2O + 0.0917461 L-Histidine + 0.281354 L-Isoleucine + 0.189029 Potassium + 0.436303 L-Leucine + 0.332324 L-Lysine + 0.148832 L-Methionine + 0.00840103 Magnesium + 0.000215957 5,10-Methylenetetrahydrofolate + 0.000669178 Mn2+ + 9.68419e-05 Menaquinol 8 + 0.00177318 NAD+ + 0.000432883 NADP+ + 0.179414 L-Phenylalanine + 0.214074 L-Proline + 0.000215957 Pyridoxal 5'-phosphate + 0.000215957 Riboflavin + 0.208977 L-Serine + 0.004201 Sulfate + 0.000215957 5,6,7,8-Tetrahydrofolate + 0.000215957 Thiamine diphosphate + 0.245675 L-Threonine + 0.0550478 L-Tryptophan + 0.133541 L-Tyrosine + 0.0968419 Undecaprenyl-diphospho-N-acetylmuramoyl-(N-acetylglucosamine)-L-ala-D-glu-meso-2,6-diaminopimeloyl-D-ala-D-ala + 0.139553 UTP + 0.409798 L-Valine + 0.000330231 Zinc => 52.2462 ADP + 52.2462 H+ + 52.242 Phosphate + 0.749462 Diphosphate  (cytosol)

8. Acetohydroxy acid isomeroreductase (KARA1i), EC 1.1.1.86
   (S)-2-Acetolactate + H+ + NADPH => (R)-2,3-Dihydroxy-3-methylbutanoate + NADP+  (cytosol)
   Genes: SEED_fig_6666666_304743_peg_1558

9. 3-ketoacyl-CoA thiolase (KAT2), EC 2.3.1.9
   3-Oxohexanoyl-CoA + CoA => Acetyl-CoA + Butanoyl-CoA  (cytosol)
   Genes: SEED_fig_6666666_304743_peg_2846 or SEED_fig_6666666_304743_peg_3751

10. 3-ketoacyl-CoA thiolase (KAT3), EC 2.3.1.9
   3-Oxooctanoyl-CoA + CoA => Acetyl-CoA + Hexanoyl-CoA (n-C6:0CoA)  (cytosol)
   Genes: SEED_fig_6666666_304743_peg_2846 or SEED_fig_6666666_304743_peg_3751

11. 3-ketoacyl-CoA thiolase (KAT4), EC 2.3.1.9
   3-Oxodecanoyl-CoA + CoA => Acetyl-CoA + Octanoyl-CoA (n-C8:0CoA)  (cytosol)
   Genes: SEED_fig_6666666_304743_peg_2846 or SEED_fig_6666666_304743_peg_3751

12. 3-ketoacyl-CoA thiolase (KAT5), EC 2.3.1.9
   3-Oxododecanoyl-CoA + CoA => Acetyl-CoA + Decanoyl-CoA (n-C10:0CoA)  (cytosol)
   Genes: SEED_fig_6666666_304743_peg_2846 or SEED_fig_6666666_304743_peg_3751

13. 3-ketoacyl-CoA thiolase (KAT6), EC 2.3.1.9
   3-Oxotetradecanoyl-CoA + CoA => Acetyl-CoA + Dodecanoyl-CoA (n-C12:0CoA)  (cytosol)
   Genes: SEED_fig_6666666_304743_peg_2846 or SEED_fig_6666666_304743_peg_3751

14. 3-ketoacyl-CoA thiolase (KAT7), EC 2.3.1.9
   3-Oxohexadecanoyl-CoA + CoA => Acetyl-CoA + Tetradecanoyl-CoA (n-C14:0CoA)  (cytosol)
   Genes: SEED_fig_6666666_304743_peg_2846 or SEED_fig_6666666_304743_peg_3751

15. Nitrogenase (NIT1b_1)
   16 ATP + 16 H2O + 4 Ferredoxin (reduced form 4:2) + Nitrogen => 16 ADP + 6 H+ + H2 + 2 Ammonium + 16 Phosphate + 4 Ferredoxin (oxidized form 4:2)  (cytosol)
   Genes: SEED_fig_6666666_304743_peg_7

Genes: SEED_fig_6666666_304743_peg_1783, SEED_fig_6666666_304743_peg_4117, SEED_fig_6666666_304743_peg_1254, SEED_fig_6666666_304743_peg_1579, SEED_fig_6666666_304743_peg_3296, SEED_fig_6666666_304743_peg_4042, SEED_fig_6666666_304743_peg_3122, SEED_fig_6666666_304743_peg_2657, SEED_fig_6666666_304743_peg_395, SEED_fig_6666666_304743_peg_4669, SEED_fig_6666666_304743_peg_714, SEED_fig_6666666_304743_peg_1558, SEED_fig_6666666_304743_peg_2846, SEED_fig_6666666_304743_peg_3751, SEED_fig_6666666_304743_peg_7